Biosynthesis of secondary metabolites - Sanguibacter keddieii (part 2 of 2)
KEGG pathway ske01110
Organism: Sanguibacter keddieii (Prokaryotes > Bacteria > Actinomycetota > Sanguibacter)
Projected from a reference pathway through KEGG orthologs, so not all of it need apply to this organism.

[Further reactions]
- Ultra-long-chain di-unsaturated trans-2-enoyl-[acyl-carrier protein] <=> Ultra-long-chain di-unsaturated acyl-[acyl-carrier protein]. Ultra-long-chain di-unsaturated acyl-[acyl-carrier protein] + NAD+ <=> Ultra-long-chain di-unsaturated trans-2-enoyl-[acyl-carrier protein] + NADH + H+ (R13273, EC 1.3.1.118). Catalysed by meromycolic acid enoyl-[acyl-carrier protein] reductase: Sked_21770.
- Acetyl-CoA <=> Malonyl-CoA. ATP + Acetyl-CoA + HCO3- <=> ADP + Orthophosphate + Malonyl-CoA (R00742, EC 6.4.1.2). Catalysed by acetyl-CoA/propionyl-CoA/long-chain acyl-CoA carboxylase, biotin carboxylase, biotin carboxyl carrier protein: Sked_25500.
- Acetate <=> Acetyl-CoA. ATP + Acetate + CoA <=> AMP + Diphosphate + Acetyl-CoA (R00235, EC 6.2.1.1). Catalysed by acetyl-CoA synthetase: Sked_19340, Sked_33450.
- Propanoyl-CoA + Acetyl-CoA <=> 2-Methylacetoacetyl-CoA. Propanoyl-CoA + Acetyl-CoA <=> CoA + 2-Methylacetoacetyl-CoA (R00927, EC 2.3.1.16). Catalysed by acetyl-CoA acyltransferase: Sked_16370.
- cis-beta-D-Glucosyl-2-hydroxycinnamate <=> cis-2-Hydroxycinnamate. cis-beta-D-Glucosyl-2-hydroxycinnamate + H2O <=> cis-2-Hydroxycinnamate + D-Glucose (R04998, EC 3.2.1.21). Catalysed by beta-glucosidase: Sked_02260, Sked_02280, Sked_02290, Sked_03740, Sked_04360, Sked_10070, Sked_19430, Sked_35340; beta-glucosidase: Sked_02700, Sked_03060, Sked_08390, Sked_10170.
- Acetaldehyde <=> Acetate. Acetaldehyde + NADP+ + H2O <=> Acetate + NADPH + H+ (R00711, EC 1.2.1.-). Catalysed by aldehyde dehydrogenase: Sked_13410.
- Malonyl-CoA <=> Dodecanoyl-[acyl-carrier protein]. Malonyl-CoA + Acetyl-CoA <=> Dodecanoyl-[acyl-carrier protein] (R11671). Catalysed by 3-oxoacyl-[acyl-carrier protein] reductase: Sked_34370, Sked_34960; [acyl-carrier-protein] S-malonyltransferase: Sked_14110.
- Phosphoenolpyruvate + Glycerone <=> Pyruvate + Glycerone phosphate (R01012, EC 2.7.1.121). Catalysed by phosphoenolpyruvate---glycerone phosphotransferase subunit DhaK: Sked_23900.
- Pyruvate <=> Phosphoenolpyruvate. ATP + Pyruvate <=> ADP + Phosphoenolpyruvate (R00200, EC 2.7.1.40). Catalysed by pyruvate kinase: Sked_20690.
- Pyruvate <=> Acetyl-CoA. Pyruvate + CoA + NAD+ <=> Acetyl-CoA + CO2 + NADH + H+ (R00209, EC 1.2.1.104). Catalysed by pyruvate dehydrogenase E1 component subunit alpha: Sked_18830; pyruvate dehydrogenase E1 component subunit beta: Sked_18840; pyruvate dehydrogenase E1 component: Sked_14140; dihydrolipoyl dehydrogenase: Sked_15470; pyruvate dehydrogenase E2 component (dihydrolipoyllysine-residue acetyltransferase): Sked_15460, Sked_18850.
- Oxaloacetate <=> Phosphoenolpyruvate. GTP + Oxaloacetate <=> GDP + Phosphoenolpyruvate + CO2 (R00431, EC 4.1.1.32). Catalysed by phosphoenolpyruvate carboxykinase (GTP): Sked_06760.
- Oxaloacetate <=> Phosphoenolpyruvate. ITP + Oxaloacetate <=> IDP + Phosphoenolpyruvate + CO2 (R00726, EC 4.1.1.32). Catalysed by phosphoenolpyruvate carboxykinase (GTP): Sked_06760.
- L-Tyrosine <=> 3-(4-Hydroxyphenyl)pyruvate. L-Tyrosine + 2-Oxoglutarate <=> 3-(4-Hydroxyphenyl)pyruvate + L-Glutamate (R00734, EC 2.6.1.9). Catalysed by histidinol-phosphate aminotransferase: Sked_22550, Sked_35930.
- Isopentenyl diphosphate + Geranyl diphosphate <=> 2-cis,6-trans-Farnesyl diphosphate. Geranyl diphosphate + Isopentenyl diphosphate <=> 2-cis,6-trans-Farnesyl diphosphate + Diphosphate (R08528, EC 2.5.1.68). Catalysed by short-chain Z-isoprenyl diphosphate synthase: Sked_08270.
- Dimethylallyl diphosphate <=> tRNA containing 6-isopentenyladenosine. Dimethylallyl diphosphate + tRNA adenine <=> Diphosphate + tRNA containing 6-isopentenyladenosine (R01122, EC 2.5.1.75). Catalysed by tRNA dimethylallyltransferase: Sked_23100.
- Dimethylallyl diphosphate <=> 1-Hydroxy-2-methyl-2-butenyl 4-diphosphate. Dimethylallyl diphosphate + 2 Oxidized ferredoxin + H2O <=> 1-Hydroxy-2-methyl-2-butenyl 4-diphosphate + 2 Reduced ferredoxin + 2 H+ (R08210, EC 1.17.7.4). Catalysed by 4-hydroxy-3-methylbut-2-en-1-yl diphosphate reductase: Sked_26420.
- Menaquinone <=> Menaquinol. Menaquinone + H+ + NADH <=> Menaquinol + NAD+ (R02964, EC 1.6.5.2). Catalysed by NAD(P)H dehydrogenase (quinone): Sked_19550; NAD(P)H dehydrogenase (quinone): Sked_27260, Sked_36580.
- Phylloquinol <=> Phylloquinone. Phylloquinone + NADH + H+ <=> Phylloquinol + NAD+ (R03816, EC 1.6.5.2). Catalysed by NAD(P)H dehydrogenase (quinone): Sked_19550; NAD(P)H dehydrogenase (quinone): Sked_27260, Sked_36580.
- 2-Oxoglutarate <=> Succinyl-CoA. 2-Oxoglutarate + CoA + NAD+ <=> Succinyl-CoA + CO2 + NADH + H+ (R08549, EC 1.2.1.105). Catalysed by dihydrolipoyl dehydrogenase: Sked_15470; multifunctional 2-oxoglutarate metabolism enzyme: Sked_09540.
- L-Glutamate <=> 2-Oxoglutarate. 2 L-Glutamate + NADP+ <=> L-Glutamine + 2-Oxoglutarate + NADPH + H+ (R00114, EC 1.4.1.13). Catalysed by glutamate synthase (NADPH) large chain: Sked_20710; glutamate synthase (NADPH) small chain: Sked_20700.
- L-Glutamate <=> L-Glutamyl 5-phosphate. ATP + L-Glutamate <=> ADP + L-Glutamyl 5-phosphate (R00239, EC 2.7.2.11). Catalysed by glutamate 5-kinase: Sked_11430.
- L-Glutamate <=> N-Acetyl-L-glutamate. Acetyl-CoA + L-Glutamate <=> CoA + N-Acetyl-L-glutamate (R00259, EC 2.3.1.1). Catalysed by amino-acid N-acetyltransferase: Sked_06840; glutamate N-acetyltransferase / amino-acid N-acetyltransferase: Sked_22320.
- N-Acetyl-L-glutamate <=> N-Acetyl-L-glutamate 5-phosphate. ATP + N-Acetyl-L-glutamate <=> ADP + N-Acetyl-L-glutamate 5-phosphate (R02649, EC 2.7.2.8). Catalysed by acetylglutamate kinase: Sked_22310.
- Uroporphyrinogen I <=> Coproporphyrinogen I. Uroporphyrinogen I <=> Coproporphyrinogen I + 4 CO2 (R04972, EC 4.1.1.37). Catalysed by uroporphyrinogen decarboxylase: Sked_36030.
- Coproporphyrinogen III <=> Coproporphyrin III. Coproporphyrinogen III + 3 Oxygen <=> Coproporphyrin III + 3 Hydrogen peroxide (R04178, EC 1.3.3.15). Catalysed by protoporphyrinogen/coproporphyrinogen III oxidase: Sked_36040.
- Heme <=> Heme O. Heme + H2O + trans,trans-Farnesyl diphosphate <=> Heme O + Diphosphate (R07411, EC 2.5.1.141). Catalysed by heme o synthase: Sked_19930.
- Heme O <=> Heme A. Heme O + H2O + 2 Acceptor <=> Heme A + 2 Reduced acceptor (R07412, EC 1.17.99.9). Catalysed by heme a synthase: Sked_22000.
- Heme <=> Biliverdin. Heme + 6 Reduced ferredoxin + 3 Oxygen + 6 H+ <=> Biliverdin + Fe2+ + CO + 6 Oxidized ferredoxin + 3 H2O (R11579, EC 1.14.15.20). Catalysed by heme oxygenase (biliverdin-producing, ferredoxin): Sked_35580.
- 3-Phospho-D-glycerate <=> 3-Phospho-D-glyceroyl phosphate. ATP + 3-Phospho-D-glycerate <=> ADP + 3-Phospho-D-glyceroyl phosphate (R01512, EC 2.7.2.3). Catalysed by phosphoglycerate kinase: Sked_20020.
- 3-Phospho-D-glycerate <=> 3-Phosphonooxypyruvate. 3-Phospho-D-glycerate + NAD+ <=> 3-Phosphonooxypyruvate + NADH + H+ (R01513, EC 1.1.1.95). Catalysed by D-3-phosphoglycerate dehydrogenase / 2-oxoglutarate reductase: Sked_22990.
- L-Serine <=> Pyruvate. L-Serine <=> Pyruvate + Ammonia (R00220, EC 4.3.1.17, 4.3.1.19). Catalysed by L-serine dehydratase: Sked_33270; threonine dehydratase: Sked_08200.
- L-Serine <=> O-Phospho-L-serine. O-Phospho-L-serine + H2O <=> L-Serine + Orthophosphate (R00582, EC 3.1.3.3). Catalysed by phosphoserine phosphatase: Sked_21750.
- O-Phospho-L-serine <=> 3-Phosphonooxypyruvate. O-Phospho-L-serine + 2-Oxoglutarate <=> 3-Phosphonooxypyruvate + L-Glutamate (R04173, EC 2.6.1.52). Catalysed by phosphoserine aminotransferase: Sked_30790.
- L-Homocysteine <=> L-Methionine. 5-Methyltetrahydrofolate + L-Homocysteine <=> Tetrahydrofolate + L-Methionine (R00946, EC 2.1.1.13). Catalysed by 5-methyltetrahydrofolate--homocysteine methyltransferase: Sked_16010.
- 2-(2'-Methylthio)ethylmalic acid <=> 3-(2'-Methylthio)ethylmalic acid (R08620, EC 4.2.1.170). Catalysed by 3-isopropylmalate/(R)-2-methylmalate dehydratase large subunit: Sked_11100.
- 2-Oxo-5-methylthiopentanoic acid <=> Homomethionine. 2-Oxo-5-methylthiopentanoic acid + L-Amino acid <=> Homomethionine + 2-Oxo acid (R08622, EC 2.6.1.-). Catalysed by branched-chain amino acid aminotransferase: Sked_10790, Sked_16800.
- L-Homocysteine <=> L-Methionine. 5-Methyltetrahydropteroyltri-L-glutamate + L-Homocysteine <=> Tetrahydropteroyltri-L-glutamate + L-Methionine (R04405, EC 2.1.1.14). Catalysed by 5-methyltetrahydropteroyltriglutamate--homocysteine methyltransferase: Sked_00580, Sked_37200.
- D-Glycerate <=> 2-Phospho-D-glycerate. D-Glycerate + ATP <=> 2-Phospho-D-glycerate + ADP (R08572, EC 2.7.1.165). Catalysed by glycerate 2-kinase: Sked_15590, Sked_26280.
- 2-Phospho-D-glycerate <=> Phosphoenolpyruvate. 2-Phospho-D-glycerate <=> Phosphoenolpyruvate + H2O (R00658, EC 4.2.1.11). Catalysed by enolase 1/2/3: Sked_07850.
- 2-Phospho-D-glycerate <=> 3-Phospho-D-glycerate (R01518, EC 5.4.2.11). Catalysed by 2,3-bisphosphoglycerate-dependent phosphoglycerate mutase: Sked_31910.
- Ammonia <=> L-Glutamine. L-Glutamine + H2O <=> L-Glutamate + Ammonia (R00256, EC 3.5.1.2, 6.3.5.5). Catalysed by glutaminase: Sked_37730; carbamoyl-phosphate synthase large subunit: Sked_18000, Sked_22630; carbamoyl-phosphate synthase small subunit: Sked_17990; phosphoribosylformylglycinamidine synthase subunit PurQ / glutaminase: Sked_35050.
- L-Proline <=> (S)-1-Pyrroline-5-carboxylate. L-Proline + NAD+ <=> (S)-1-Pyrroline-5-carboxylate + NADH + H+ (R01248, EC 1.5.1.2). Catalysed by pyrroline-5-carboxylate reductase: Sked_23950.
- L-Proline <=> (S)-1-Pyrroline-5-carboxylate. L-Proline + NADP+ <=> (S)-1-Pyrroline-5-carboxylate + NADPH + H+ (R01251, EC 1.5.1.2). Catalysed by pyrroline-5-carboxylate reductase: Sked_23950.
- L-Proline <=> (S)-1-Pyrroline-5-carboxylate. L-Proline + Quinone <=> (S)-1-Pyrroline-5-carboxylate + Hydroquinone (R01253, EC 1.5.5.2). Catalysed by RHH-type transcriptional regulator, proline utilization regulon repressor / proline dehydrogenase / delta 1-pyrroline-5-carboxylate dehydrogenase: Sked_33470.
- ATP + Glycerol <=> ADP + sn-Glycerol 3-phosphate (R00847, EC 2.7.1.30). Catalysed by glycerol kinase: Sked_06800.
- Links sn-Glycerol 3-phosphate and Glycerol. sn-Glycerol 3-phosphate + H2O <=> Glycerol + Orthophosphate (R00841, EC 3.1.3.21). Catalysed by glycerol-1-phosphatase: Sked_22170.
- Links Glycerol and Glycerone. Glycerol + NAD+ <=> Glycerone + NADH + H+ (R01034, EC 1.1.1.6). Catalysed by glycerol dehydrogenase: Sked_00260.
- Phosphatidate <=> CDP-diacylglycerol. CTP + Phosphatidate <=> Diphosphate + CDP-diacylglycerol (R01799, EC 2.7.7.41). Catalysed by phosphatidate cytidylyltransferase: Sked_19590, Sked_23570.
- Phosphatidate <=> 1-Acyl-sn-glycerol 3-phosphate. Phosphatidate + CoA <=> 1-Acyl-sn-glycerol 3-phosphate + Acyl-CoA (R02241, EC 2.3.1.51). Catalysed by 1-acyl-sn-glycerol-3-phosphate acyltransferase: Sked_15790, Sked_19480, Sked_19580, Sked_19850.
- 1,2-Diacyl-sn-glycerol <=> Phosphatidate. ATP + 1,2-Diacyl-sn-glycerol <=> ADP + Phosphatidate (R02240, EC 2.7.1.107). Catalysed by diacylglycerol kinase (ATP): Sked_18510.
- ADP <=> ATP. ATP + NDP <=> ADP + Nucleoside triphosphate (R00331, EC 2.7.4.6). Catalysed by nucleoside-diphosphate kinase: Sked_23840.
- L-Ornithine <=> L-Glutamate 5-semialdehyde. L-Ornithine + 2-Oxoglutarate <=> L-Glutamate 5-semialdehyde + L-Glutamate (R00667, EC 2.6.1.13). Catalysed by ornithine--oxo-acid transaminase: Sked_30710.
- L-Glutamate 5-semialdehyde <=> L-Glutamyl 5-phosphate. L-Glutamate 5-semialdehyde + Orthophosphate + NADP+ <=> L-Glutamyl 5-phosphate + NADPH + H+ (R03313, EC 1.2.1.41). Catalysed by glutamate-5-semialdehyde dehydrogenase: Sked_11440.
- N-Acetyl-L-glutamate 5-semialdehyde <=> N-Acetyl-L-glutamate 5-phosphate. N-Acetyl-L-glutamate 5-semialdehyde + Orthophosphate + NADP+ <=> N-Acetyl-L-glutamate 5-phosphate + NADPH + H+ (R03443, EC 1.2.1.38). Catalysed by N-acetyl-gamma-glutamyl-phosphate reductase: Sked_22330.
- sn-Glycerol 3-phosphate <=> Glycerone phosphate. sn-Glycerol 3-phosphate + NAD+ <=> Glycerone phosphate + NADH + H+ (R00842, EC 1.1.1.94). Catalysed by glycerol-3-phosphate dehydrogenase (NAD(P)+): Sked_11140.
- sn-Glycerol 3-phosphate <=> Glycerone phosphate. sn-Glycerol 3-phosphate + NADP+ <=> Glycerone phosphate + NADPH + H+ (R00844, EC 1.1.1.94). Catalysed by glycerol-3-phosphate dehydrogenase (NAD(P)+): Sked_11140.
- sn-Glycerol 3-phosphate <=> Glycerone phosphate. sn-Glycerol 3-phosphate + FAD <=> Glycerone phosphate + FADH2 (R00848, EC 1.1.5.3). Catalysed by glycerol-3-phosphate dehydrogenase: Sked_06820.
- D-Ribulose 5-phosphate <=> D-Xylulose 5-phosphate (R01529, EC 5.1.3.1). Catalysed by ribulose-phosphate 3-epimerase: Sked_18110.
- 2-Polyprenyl-6-methoxy-1,4-benzoquinone <=> 2-Polyprenyl-3-methyl-6-methoxy-1,4-benzoquinone. 2-Polyprenyl-6-methoxy-1,4-benzoquinone + S-Adenosyl-L-methionine <=> 2-Polyprenyl-3-methyl-6-methoxy-1,4-benzoquinone + S-Adenosyl-L-homocysteine (R08774). Catalysed by demethylmenaquinone methyltransferase / 2-methoxy-6-polyprenyl-1,4-benzoquinol methylase: Sked_07360.
- D-Fructose 6-phosphate <=> D-Fructose 1,6-bisphosphate. ATP + D-Fructose 6-phosphate <=> ADP + D-Fructose 1,6-bisphosphate (R00756, EC 2.7.1.11). Catalysed by ATP-dependent phosphofructokinase / diphosphate-dependent phosphofructokinase: Sked_20200.
- D-Fructose 1,6-bisphosphate <=> Glycerone phosphate + D-Glyceraldehyde 3-phosphate (R01068, EC 4.1.2.13). Catalysed by fructose-bisphosphate aldolase, class II: Sked_01940, Sked_02960, Sked_35240.
- D-Glyceraldehyde 3-phosphate <=> Glycerone phosphate (R01015, EC 5.3.1.1). Catalysed by triosephosphate isomerase (TIM): Sked_20010.
- D-Glyceraldehyde 3-phosphate <=> 3-Phospho-D-glyceroyl phosphate. D-Glyceraldehyde 3-phosphate + Orthophosphate + NAD+ <=> 3-Phospho-D-glyceroyl phosphate + NADH + H+ (R01061, EC 1.2.1.12). Catalysed by glyceraldehyde 3-phosphate dehydrogenase (phosphorylating): Sked_20030.
- D-Glyceraldehyde 3-phosphate + D-Fructose 6-phosphate <=> D-Erythrose 4-phosphate + D-Xylulose 5-phosphate. D-Fructose 6-phosphate + D-Glyceraldehyde 3-phosphate <=> D-Erythrose 4-phosphate + D-Xylulose 5-phosphate (R01067, EC 2.2.1.1). Catalysed by transketolase: Sked_19940.
- D-Glyceraldehyde 3-phosphate + Sedoheptulose 7-phosphate <=> D-Xylulose 5-phosphate + D-Ribose 5-phosphate. Sedoheptulose 7-phosphate + D-Glyceraldehyde 3-phosphate <=> D-Ribose 5-phosphate + D-Xylulose 5-phosphate (R01641, EC 2.2.1.1). Catalysed by transketolase: Sked_19940.
- D-Ribose 5-phosphate <=> 5-Phospho-alpha-D-ribose 1-diphosphate. ATP + D-Ribose 5-phosphate <=> AMP + 5-Phospho-alpha-D-ribose 1-diphosphate (R01049, EC 2.7.6.1). Catalysed by ribose-phosphate pyrophosphokinase: Sked_30170.
- D-Ribose 5-phosphate <=> D-Ribulose 5-phosphate (R01056, EC 5.3.1.6). Catalysed by ribose 5-phosphate isomerase B: Sked_24510.
- D-Glyceraldehyde 3-phosphate + Sedoheptulose 7-phosphate <=> D-Erythrose 4-phosphate + D-Fructose 6-phosphate. Sedoheptulose 7-phosphate + D-Glyceraldehyde 3-phosphate <=> D-Erythrose 4-phosphate + D-Fructose 6-phosphate (R08575, EC 2.2.1.2). Catalysed by transaldolase: Sked_19950.
- D-Fructose 6-phosphate <=> D-Fructose 1,6-bisphosphate. Diphosphate + D-Fructose 6-phosphate <=> Orthophosphate + D-Fructose 1,6-bisphosphate (R00764, EC 2.7.1.90). Catalysed by diphosphate-dependent phosphofructokinase: Sked_15800; ATP-dependent phosphofructokinase / diphosphate-dependent phosphofructokinase: Sked_20200.
- L-2-Aminoadipate <=> 2-Oxoadipate. L-2-Aminoadipate + 2-Oxoglutarate <=> 2-Oxoadipate + L-Glutamate (R01939, EC 2.6.1.39). Catalysed by 2-aminoadipate transaminase: Sked_37960.
- 2-Oxoadipate <=> Glutaryl-CoA. 2-Oxoadipate + CoA + NAD+ <=> Glutaryl-CoA + CO2 + NADH + H+ (R01933, EC 1.2.1.-). Catalysed by dihydrolipoyl dehydrogenase: Sked_15470.
- Deacetylcephalosporin C <=> Cephalosporin C. Cephalosporin C + H2O <=> Deacetylcephalosporin C + Acetate (R03062, EC 3.1.1.41). Catalysed by cephalosporin-C deacetylase: Sked_01220, Sked_05560, Sked_33120.
- Indole <=> L-Tryptophan. L-Serine + Indole <=> L-Tryptophan + H2O (R00674, EC 4.2.1.20). Catalysed by tryptophan synthase alpha chain: Sked_20730; tryptophan synthase beta chain: Sked_20740.
- Urea-1-carboxylate <=> CO2. Urea-1-carboxylate + H2O <=> 2 CO2 + 2 Ammonia (R00005, EC 3.5.1.54). Catalysed by allophanate hydrolase: Sked_16950.
- Propanoyl-CoA <=> (S)-Methylmalonyl-CoA. ATP + Propanoyl-CoA + HCO3- <=> ADP + Orthophosphate + (S)-Methylmalonyl-CoA (R01859, EC 6.4.1.3). Catalysed by propionyl-CoA carboxylase beta subunit: Sked_25440; acetyl-CoA/propionyl-CoA/long-chain acyl-CoA carboxylase, biotin carboxylase, biotin carboxyl carrier protein: Sked_25500.
- Prephenate <=> 3-(4-Hydroxyphenyl)pyruvate. Prephenate + NAD+ <=> 3-(4-Hydroxyphenyl)pyruvate + CO2 + NADH + H+ (R01728, EC 1.3.1.12). Catalysed by prephenate dehydrogenase: Sked_26030.
- Isocitrate <=> Oxalosuccinate. Isocitrate + NADP+ <=> Oxalosuccinate + NADPH + H+ (R01899, EC 1.1.1.42). Catalysed by isocitrate dehydrogenase: Sked_37720.
- Oxalosuccinate <=> 2-Oxoglutarate. Oxalosuccinate <=> 2-Oxoglutarate + CO2 (R00268, EC 1.1.1.42). Catalysed by isocitrate dehydrogenase: Sked_37720.
- (S)-Malate <=> Oxaloacetate. (S)-Malate + Quinone <=> Oxaloacetate + Hydroquinone (R00361, EC 1.1.5.4). Catalysed by malate dehydrogenase (quinone): Sked_13020.
- (S)-Malate <=> Fumarate. (S)-Malate <=> Fumarate + H2O (R01082, EC 4.2.1.2). Catalysed by fumarate hydratase, class II: Sked_26470.
- D-Glucose 1-phosphate <=> alpha-D-Glucose 6-phosphate (R00959, EC 5.4.2.2). Catalysed by phosphoglucomutase: Sked_01520.
- alpha-D-Glucose 6-phosphate <=> beta-D-Glucose 6-phosphate (R02739, EC 5.1.3.15, 5.3.1.9). Catalysed by glucose-6-phosphate 1-epimerase: Sked_22010; glucose-6-phosphate isomerase: Sked_05060.
- beta-D-Glucose 6-phosphate <=> D-Glucono-1,5-lactone 6-phosphate. beta-D-Glucose 6-phosphate + NADP+ <=> D-Glucono-1,5-lactone 6-phosphate + NADPH + H+ (R02736, EC 1.1.1.363, 1.1.1.49). Catalysed by glucose-6-phosphate 1-dehydrogenase: Sked_19960.
- D-Glucono-1,5-lactone 6-phosphate <=> 6-Phospho-D-gluconate. D-Glucono-1,5-lactone 6-phosphate + H2O <=> 6-Phospho-D-gluconate (R02035, EC 3.1.1.31). Catalysed by 6-phosphogluconolactonase: Sked_19980.
- 6-Phospho-D-gluconate <=> D-Ribulose 5-phosphate. 6-Phospho-D-gluconate + NADP+ <=> D-Ribulose 5-phosphate + CO2 + NADPH + H+ (R01528, EC 1.1.1.44). Catalysed by 6-phosphogluconate dehydrogenase: Sked_00030, Sked_16410.
- 6-Phospho-D-gluconate <=> D-Ribulose 5-phosphate. 6-Phospho-D-gluconate + NAD+ <=> D-Ribulose 5-phosphate + CO2 + NADH + H+ (R10221, EC 1.1.1.343). Catalysed by 6-phosphogluconate dehydrogenase: Sked_00030, Sked_16410.
- beta-D-Glucose 6-phosphate <=> D-Glucono-1,5-lactone 6-phosphate. beta-D-Glucose 6-phosphate + NAD+ <=> D-Glucono-1,5-lactone 6-phosphate + NADH + H+ (R10907, EC 1.1.1.363). Catalysed by glucose-6-phosphate 1-dehydrogenase: Sked_19960.
- alpha-D-Glucose 6-phosphate <=> beta-D-Fructose 6-phosphate (R02740, EC 5.3.1.9). Catalysed by glucose-6-phosphate isomerase: Sked_05060.
- alpha-D-Glucose 6-phosphate <=> D-Fructose 6-phosphate (R13199, EC 5.3.1.9). Catalysed by glucose-6-phosphate isomerase: Sked_05060.
- D-Glucose 1-phosphate <=> D-Glucose 6-phosphate (R08639, EC 5.4.2.2). Catalysed by phosphoglucomutase: Sked_01520.
- D-Glucose 6-phosphate <=> D-Glucose. ATP + D-Glucose <=> ADP + D-Glucose 6-phosphate (R00299, EC 2.7.1.2). Catalysed by glucokinase: Sked_00680, Sked_01960, Sked_15770.
- D-Gluconic acid <=> 6-Phospho-D-gluconate. ATP + D-Gluconic acid <=> ADP + 6-Phospho-D-gluconate (R01737, EC 2.7.1.12). Catalysed by gluconokinase: Sked_07740.
- D-Glucose 6-phosphate <=> D-Fructose 6-phosphate (R00771, EC 5.3.1.9). Catalysed by glucose-6-phosphate isomerase: Sked_05060.
- D-Glucose 6-phosphate <=> 1D-myo-Inositol 3-phosphate (R07324, EC 5.5.1.4). Catalysed by myo-inositol-1-phosphate synthase: Sked_37840.
- 1D-myo-Inositol 3-phosphate <=> myo-Inositol. 1D-myo-Inositol 3-phosphate + H2O <=> myo-Inositol + Orthophosphate (R01187, EC 3.1.3.25). Catalysed by myo-inositol-1(or 4)-monophosphatase: Sked_16090.
- Starch <=> D-Glucose 1-phosphate. Starch + Orthophosphate <=> Amylose + D-Glucose 1-phosphate (R02111, EC 2.4.1.1). Catalysed by glycogen phosphorylase: Sked_10370; 4-alpha-glucanotransferase: Sked_24590.
- Starch <=> Maltose + Dextrin. Starch <=> Dextrin + Maltose (R02112, EC 3.2.1.1, 3.2.1.133). Catalysed by cyclomaltodextrinase / maltogenic alpha-amylase / neopullulanase: Sked_24550; maltose alpha-D-glucosyltransferase / alpha-amylase: Sked_10330.
- Maltodextrin <=> Maltose. Maltodextrin + H2O <=> Maltose (R11262, EC 3.2.1.1, 3.2.1.133). Catalysed by cyclomaltodextrinase / maltogenic alpha-amylase / neopullulanase: Sked_24550; maltose alpha-D-glucosyltransferase / alpha-amylase: Sked_10330.
- alpha,alpha-Trehalose <=> D-Glucose. alpha,alpha-Trehalose + Orthophosphate <=> D-Glucose + beta-D-Glucose 1-phosphate (R02727, EC 2.4.1.64). Catalysed by alpha,alpha-trehalose phosphorylase: Sked_02160.
- L-Homoserine <=> O-Succinyl-L-homoserine. Succinyl-CoA + L-Homoserine <=> CoA + O-Succinyl-L-homoserine (R01777, EC 2.3.1.46). Catalysed by homoserine O-acetyltransferase/O-succinyltransferase: Sked_32170.
- O-Succinyl-L-homoserine <=> Succinate + L-Cystathionine. O-Succinyl-L-homoserine + L-Cysteine <=> L-Cystathionine + Succinate (R03260, EC 2.5.1.48). Catalysed by cystathionine gamma-synthase: Sked_11150.
- Succinate <=> Succinyl-CoA. ATP + Succinate + CoA <=> ADP + Orthophosphate + Succinyl-CoA (R00405, EC 6.2.1.5). Catalysed by succinyl-CoA synthetase alpha subunit: Sked_28150; succinyl-CoA synthetase beta subunit: Sked_28160.
- Succinate <=> Fumarate. Quinone + Succinate <=> Hydroquinone + Fumarate (R02164, EC 1.3.5.1). Catalysed by succinate dehydrogenase flavoprotein subunit: Sked_06460, Sked_25820; succinate dehydrogenase iron-sulfur subunit: Sked_25830; succinate dehydrogenase cytochrome b subunit: Sked_25800; succinate dehydrogenase membrane anchor subunit: Sked_25810.
- L-Threonine <=> Glycine. L-Threonine <=> Glycine + Acetaldehyde (R00751, EC 4.1.2.48). Catalysed by threonine aldolase: Sked_30040.
- L-Threonine <=> 2-Oxobutanoate. L-Threonine <=> 2-Oxobutanoate + Ammonia (R00996, EC 4.3.1.19). Catalysed by threonine dehydratase: Sked_08200.
- Penicillin <=> 6-Aminopenicillanate. Penicillin + H2O <=> Carboxylate + 6-Aminopenicillanate (R02170, EC 3.5.1.11). Catalysed by penicillin G amidase: Sked_30580.
- Fe-coproporphyrin III <=> Coproporphyrin III. Fe-coproporphyrin III + 2 H+ <=> Coproporphyrin III + Fe2+ (R11329, EC 4.99.1.9). Catalysed by protoporphyrin/coproporphyrin ferrochelatase: Sked_08340.
- Aminofructose 6-phosphate <=> Iminoerythrose 4-phosphate. Aminofructose 6-phosphate + D-Ribose 5-phosphate <=> Iminoerythrose 4-phosphate + Sedoheptulose 7-phosphate (R06590, EC 2.2.1.1). Catalysed by transketolase: Sked_19940.
- AMP <=> ADP. ATP + AMP <=> 2 ADP (R00127, EC 2.7.4.3). Catalysed by adenylate kinase: Sked_29530.
- IMP <=> 1-(5'-Phosphoribosyl)-5-formamido-4-imidazolecarboxamide. IMP + H2O <=> 1-(5'-Phosphoribosyl)-5-formamido-4-imidazolecarboxamide (R01127, EC 3.5.4.10). Catalysed by phosphoribosylaminoimidazolecarboxamide formyltransferase / IMP cyclohydrolase: Sked_28110.
- IMP <=> Xanthosine 5'-phosphate. IMP + NAD+ + H2O <=> Xanthosine 5'-phosphate + NADH + H+ (R01130, EC 1.1.1.205). Catalysed by IMP dehydrogenase: Sked_28640, Sked_28670.
- Xanthosine 5'-phosphate <=> Xanthine. Xanthosine 5'-phosphate + Diphosphate <=> Xanthine + 5-Phospho-alpha-D-ribose 1-diphosphate (R02142, EC 2.4.2.8). Catalysed by hypoxanthine phosphoribosyltransferase: Sked_32100.
- Xanthosine 5'-phosphate <=> Xanthosine. Xanthosine 5'-phosphate + H2O <=> Xanthosine + Orthophosphate (R02719, EC 3.1.3.5). Catalysed by 5'-nucleotidase: Sked_33530; 5'-nucleotidase: Sked_35270.
- Xanthosine <=> Xanthine. Xanthosine + Orthophosphate <=> Xanthine + alpha-D-Ribose 1-phosphate (R02297, EC 2.4.2.1). Catalysed by purine-nucleoside phosphorylase: Sked_25580.
- L-Asparagine <=> L-Aspartate. L-Asparagine + H2O <=> L-Aspartate + Ammonia (R00485, EC 3.5.1.1). Catalysed by L-asparaginase: Sked_37190; L-asparaginase / beta-aspartyl-peptidase: Sked_13940.
- L-Asparagine <=> L-Aspartate. ATP + L-Aspartate + L-Glutamine + H2O <=> AMP + Diphosphate + L-Asparagine + L-Glutamate (R00578, EC 6.3.5.4). Catalysed by asparagine synthase (glutamine-hydrolysing): Sked_14520.
- (S)-Lactate <=> Pyruvate. (S)-Lactate + NAD+ <=> Pyruvate + NADH + H+ (R00703, EC 1.1.1.27). Catalysed by L-lactate dehydrogenase: Sked_23050.
- Ethanol <=> Acetaldehyde. Ethanol + NADP+ <=> Acetaldehyde + NADPH + H+ (R00746, EC 1.1.1.2). Catalysed by alcohol dehydrogenase (NADP+): Sked_19290.
- Ethanol <=> Acetaldehyde. Ethanol + NAD+ <=> Acetaldehyde + NADH + H+ (R00754, EC 1.1.1.1). Catalysed by acetaldehyde dehydrogenase / alcohol dehydrogenase: Sked_09620; alcohol dehydrogenase, propanol-preferring: Sked_00450.
- 5-Phosphoribosylamine <=> 5-Phospho-alpha-D-ribose 1-diphosphate. 5-Phosphoribosylamine + Diphosphate + L-Glutamate <=> L-Glutamine + 5-Phospho-alpha-D-ribose 1-diphosphate + H2O (R01072, EC 2.4.2.14). Catalysed by amidophosphoribosyltransferase: Sked_34090.
- L-Leucine <=> 4-Methyl-2-oxopentanoate. L-Leucine + 2-Oxoglutarate <=> 4-Methyl-2-oxopentanoate + L-Glutamate (R01090, EC 2.6.1.42). Catalysed by branched-chain amino acid aminotransferase: Sked_10790, Sked_16800.
- Butanoyl-CoA <=> Crotonoyl-CoA. Butanoyl-CoA + FAD <=> FADH2 + Crotonoyl-CoA (R01175, EC 1.3.3.6). Catalysed by acyl-CoA oxidase: Sked_34870.
- alpha-D-Glucose <=> beta-D-Glucose (R01602, EC 5.1.3.3). Catalysed by aldose 1-epimerase: Sked_27460.
- beta-D-Glucose <=> beta-D-Glucose 6-phosphate. ATP + beta-D-Glucose <=> ADP + beta-D-Glucose 6-phosphate (R01600, EC 2.7.1.2). Catalysed by glucokinase: Sked_00680, Sked_01960, Sked_15770.
- beta-D-Glucose <=> beta-D-Glucose 6-phosphate. Polyphosphate + beta-D-Glucose <=> Polyphosphate + beta-D-Glucose 6-phosphate (R02187, EC 2.7.1.63). Catalysed by polyphosphate glucokinase: Sked_15220, Sked_29410.
- Apo-[acyl-carrier protein] <=> Acyl-carrier protein. CoA + Apo-[acyl-carrier protein] <=> Adenosine 3',5'-bisphosphate + Acyl-carrier protein (R01625, EC 2.7.8.7). Catalysed by holo-[acyl-carrier protein] synthase: Sked_29290.
- alpha-D-Glucose <=> alpha-D-Glucose 6-phosphate. ATP + alpha-D-Glucose <=> ADP + alpha-D-Glucose 6-phosphate (R01786, EC 2.7.1.2). Catalysed by glucokinase: Sked_00680, Sked_01960, Sked_15770.
- alpha-D-Glucose <=> alpha-D-Glucose 6-phosphate. Polyphosphate + alpha-D-Glucose <=> Polyphosphate + alpha-D-Glucose 6-phosphate (R02189, EC 2.7.1.63). Catalysed by polyphosphate glucokinase: Sked_15220, Sked_29410.
- N-Acetylornithine <=> N-Acetyl-L-glutamate 5-semialdehyde. N-Acetylornithine + 2-Oxoglutarate <=> N-Acetyl-L-glutamate 5-semialdehyde + L-Glutamate (R02283, EC 2.6.1.11). Catalysed by acetylornithine/N-succinyldiaminopimelate aminotransferase: Sked_22300.
- Prunasin <=> Mandelonitrile. Prunasin + H2O <=> Mandelonitrile + D-Glucose (R02558, EC 3.2.1.21). Catalysed by beta-glucosidase: Sked_02260, Sked_02280, Sked_02290, Sked_03740, Sked_04360, Sked_10070, Sked_19430, Sked_35340; beta-glucosidase: Sked_02700, Sked_03060, Sked_08390, Sked_10170.
- Long-chain acyl-CoA <=> Long-chain alcohol. Long-chain acyl-CoA + 2 NADPH + 2 H+ <=> Long-chain alcohol + 2 NADP+ + CoA (R10104, EC 1.2.1.84). Catalysed by alcohol-forming fatty acyl-CoA reductase: Sked_19450.
- Prunasin <=> Amygdalin. Prunasin + D-Glucose <=> Amygdalin + H2O (R02985, EC 3.2.1.21). Catalysed by beta-glucosidase: Sked_02260, Sked_02280, Sked_02290, Sked_03740, Sked_04360, Sked_10070, Sked_19430, Sked_35340; beta-glucosidase: Sked_02700, Sked_03060, Sked_08390, Sked_10170.
- Links (S)-2-Methylbutanoyl-CoA and CoA. (S)-2-Methylbutanoyl-CoA + Enzyme N6-(dihydrolipoyl)lysine <=> CoA + [Dihydrolipoyllysine-residue (2-methylpropanoyl)transferase] S-(2-methylbutanoyl)dihydrolipoyllysine (R03174, EC 2.3.1.168). Catalysed by 2-oxoisovalerate dehydrogenase E2 component (dihydrolipoyl transacylase): Sked_35850.
- 5-Phosphoribosylamine <=> 5'-Phosphoribosylglycinamide. ATP + 5-Phosphoribosylamine + Glycine <=> ADP + Orthophosphate + 5'-Phosphoribosylglycinamide (R04144, EC 6.3.4.13). Catalysed by phosphoribosylamine---glycine ligase: Sked_35150.
- 5'-Phosphoribosylglycinamide <=> 5'-Phosphoribosyl-N-formylglycinamide. 10-Formyltetrahydrofolate + 5'-Phosphoribosylglycinamide <=> Tetrahydrofolate + 5'-Phosphoribosyl-N-formylglycinamide (R04325, EC 2.1.2.2). Catalysed by phosphoribosylglycinamide formyltransferase 1: Sked_28120.
- 5'-Phosphoribosyl-N-formylglycinamide <=> 2-(Formamido)-N1-(5'-phosphoribosyl)acetamidine. ATP + 5'-Phosphoribosyl-N-formylglycinamide + L-Glutamine + H2O <=> ADP + Orthophosphate + 2-(Formamido)-N1-(5'-phosphoribosyl)acetamidine + L-Glutamate (R04463, EC 6.3.5.3). Catalysed by phosphoribosylformylglycinamidine synthase subunit PurS: Sked_35060; phosphoribosylformylglycinamidine synthase subunit PurQ / glutaminase: Sked_35050; phosphoribosylformylglycinamidine synthase subunit PurL: Sked_34760.
- 2-(Formamido)-N1-(5'-phosphoribosyl)acetamidine <=> Aminoimidazole ribotide. ATP + 2-(Formamido)-N1-(5'-phosphoribosyl)acetamidine <=> ADP + Orthophosphate + Aminoimidazole ribotide (R04208, EC 6.3.3.1). Catalysed by phosphoribosylformylglycinamidine cyclo-ligase: Sked_34080.
- Aminoimidazole ribotide <=> 5-Carboxyamino-1-(5-phospho-D-ribosyl)imidazole. ATP + Aminoimidazole ribotide + HCO3- <=> ADP + Orthophosphate + 5-Carboxyamino-1-(5-phospho-D-ribosyl)imidazole (R07404, EC 6.3.4.18). Catalysed by 5-(carboxyamino)imidazole ribonucleotide synthase: Sked_08540.
- 5-Carboxyamino-1-(5-phospho-D-ribosyl)imidazole <=> 1-(5-Phospho-D-ribosyl)-5-amino-4-imidazolecarboxylate (R07405, EC 5.4.99.18). Catalysed by 5-(carboxyamino)imidazole ribonucleotide mutase: Sked_08550.
- 1-(5-Phospho-D-ribosyl)-5-amino-4-imidazolecarboxylate <=> 1-(5'-Phosphoribosyl)-5-amino-4-(N-succinocarboxamide)-imidazole. ATP + 1-(5-Phospho-D-ribosyl)-5-amino-4-imidazolecarboxylate + L-Aspartate <=> ADP + Orthophosphate + 1-(5'-Phosphoribosyl)-5-amino-4-(N-succinocarboxamide)-imidazole (R04591, EC 6.3.2.6). Catalysed by phosphoribosylaminoimidazole-succinocarboxamide synthase: Sked_35140.
- 1-(5'-Phosphoribosyl)-5-amino-4-(N-succinocarboxamide)-imidazole <=> 1-(5'-Phosphoribosyl)-5-amino-4-imidazolecarboxamide. 1-(5'-Phosphoribosyl)-5-amino-4-(N-succinocarboxamide)-imidazole <=> Fumarate + 1-(5'-Phosphoribosyl)-5-amino-4-imidazolecarboxamide (R04559, EC 4.3.2.2). Catalysed by adenylosuccinate lyase: Sked_35970.
- 1-(5'-Phosphoribosyl)-5-amino-4-imidazolecarboxamide <=> 1-(5'-Phosphoribosyl)-5-formamido-4-imidazolecarboxamide. 10-Formyltetrahydrofolate + 1-(5'-Phosphoribosyl)-5-amino-4-imidazolecarboxamide <=> Tetrahydrofolate + 1-(5'-Phosphoribosyl)-5-formamido-4-imidazolecarboxamide (R04560, EC 2.1.2.3). Catalysed by phosphoribosylaminoimidazolecarboxamide formyltransferase / IMP cyclohydrolase: Sked_28110.
- 2-Octaprenyl-6-methoxy-1,4-benzoquinone <=> 2-Octaprenyl-3-methyl-6-methoxy-1,4-benzoquinone. 2-Octaprenyl-6-methoxy-1,4-benzoquinone + S-Adenosyl-L-methionine <=> 2-Octaprenyl-3-methyl-6-methoxy-1,4-benzoquinone + S-Adenosyl-L-homocysteine (R04990). Catalysed by demethylmenaquinone methyltransferase / 2-methoxy-6-polyprenyl-1,4-benzoquinol methylase: Sked_07360.
- Very-long-chain acyl-CoA <=> Very-long-chain alpha-carboxyacyl-CoA. ATP + Very-long-chain acyl-CoA + HCO3- <=> ADP + Orthophosphate + Very-long-chain alpha-carboxyacyl-CoA (R13256, EC 6.4.1.-). Catalysed by acetyl-CoA/propionyl-CoA/long-chain acyl-CoA carboxylase, biotin carboxylase, biotin carboxyl carrier protein: Sked_25500; propionyl-CoA/long-chain acyl-CoA carboxylase carboxyl transferase subunit: Sked_25440.
- Bilirubin <=> Biliverdin. Bilirubin + Oxidised coenzyme F420-(gamma-Glu)n <=> Biliverdin + Reduced coenzyme F420-(gamma-Glu)n (R12481, EC 1.3.98.-). Catalysed by F420H(2)-dependent biliverdin reductase: Sked_22670.
- Links Very-long-chain acyl-[acyl-carrier protein] and Very-long-chain trans-2-enoyl-[acyl-carrier protein]. Very-long-chain acyl-[acyl-carrier protein] + NAD+ <=> Very-long-chain trans-2-enoyl-[acyl-carrier protein] + NADH + H+ (R13265, EC 1.3.1.118). Catalysed by meromycolic acid enoyl-[acyl-carrier protein] reductase: Sked_21770.
- UDP-glucose <=> D-Glucose 1-phosphate. UTP + D-Glucose 1-phosphate <=> Diphosphate + UDP-glucose (R00289, EC 2.7.7.9). Catalysed by UTP--glucose-1-phosphate uridylyltransferase: Sked_19820.
- D-Fructose <=> D-Fructose 6-phosphate. ATP + D-Fructose <=> ADP + D-Fructose 6-phosphate (R00760, EC 2.7.1.4). Catalysed by fructokinase: Sked_26450.
- Sucrose <=> D-Fructose. Sucrose + H2O <=> D-Fructose + D-Glucose (R00801, EC 3.2.1.20). Catalysed by alpha-glucosidase: Sked_13840, Sked_13890, Sked_27360.
- UDP-glucose <=> alpha,alpha'-Trehalose 6-phosphate. UDP-glucose + alpha-D-Glucose 6-phosphate <=> UDP + alpha,alpha'-Trehalose 6-phosphate (R02737, EC 2.4.1.15). Catalysed by trehalose 6-phosphate synthase: Sked_31700.
- alpha,alpha'-Trehalose 6-phosphate <=> alpha,alpha-Trehalose. alpha,alpha'-Trehalose 6-phosphate + H2O <=> alpha,alpha-Trehalose + Orthophosphate (R02778, EC 3.1.3.12). Catalysed by trehalose 6-phosphate phosphatase: Sked_31710.
- (S)-3-Methyl-2-oxopentanoic acid + Enzyme N6-(lipoyl)lysine <=> [Dihydrolipoyllysine-residue (2-methylpropanoyl)transferase] S-(2-methylbutanoyl)dihydrolipoyllysine + CO2 (R04225, EC 1.2.4.4). Catalysed by 2-oxoisovalerate dehydrogenase E1 component subunit alpha: Sked_35870; 2-oxoisovalerate dehydrogenase E1 component subunit beta: Sked_35860.
- Prephytoene diphosphate <=> all-trans-Phytoene + Diphosphate (R07270, EC 2.5.1.32). Catalysed by 15-cis-phytoene synthase: Sked_12760.
- Enzyme N6-(dihydrolipoyl)lysine + NAD+ <=> Enzyme N6-(lipoyl)lysine + NADH + H+ (R07618, EC 1.8.1.4). Catalysed by dihydrolipoyl dehydrogenase: Sked_15470.
- Long-chain acyl-[acyl-carrier protein] + NAD+ <=> Long-chain trans-2-enoyl-[acyl-carrier protein] + NADH + H+ (R13261, EC 1.3.1.118). Catalysed by meromycolic acid enoyl-[acyl-carrier protein] reductase: Sked_21770.

[Modules complete in this genome]
- Valine/isoleucine biosynthesis, pyruvate => valine / 2-oxobutanoate => isoleucine (M00019)
- Cysteine biosynthesis, serine => cysteine (M00021)
- C10-C20 isoprenoid biosynthesis, bacteria (M00364)
- C10-C20 isoprenoid biosynthesis, archaea (M00365)
- Histidine biosynthesis, PRPP => histidine (M00026)
- Pantothenate biosynthesis, valine/L-aspartate => pantothenate (M00119)
- Threonine biosynthesis, aspartate => homoserine => threonine (M00018)
- C5 isoprenoid biosynthesis, non-mevalonate pathway (M00096)
- Leucine biosynthesis, 2-oxoisovalerate => 2-oxoisocaproate (M00432)
- Siroheme biosynthesis, glutamyl-tRNA => siroheme (M00846)
- dTDP-L-Rha biosynthesis, Glc-1P => dTDP-L-Rha (M00793)
- Ornithine-ammonia cycle (M00978)
